One subsystem of Lreu_final_refined (Lactobacillus_reuteri_MM41A_GEM), a genome-scale metabolic model of Limosilactobacillus reuteri: 3 reactions and 6 genes.
The model file names no subsystems; reactions are grouped by the subsystem or pathway that their identifiers have in BiGG, VMH, KEGG or MetaCyc, so a group may be only a fragment of its pathway.

1. Carbamate kinase, EC 2.7.2.2
   ATP + CO2 + Ammonium <=> ADP + Carbamoyl phosphate + 2 H+  (cytosol)
   Genes: LLMG_RS11580_missing or MBLCLPDI_00469

2. nitrate reductase NADH
   H+ + NADH + Nitrate => H2O + NAD+ + Nitrite  (cytosol)
   Genes: MBLCLPDI_01103 and MBLCLPDI_01102 and MBLCLPDI_01101 and MBLCLPDI_01100

3. nitrate reductase NADPH
   H+ + NADPH + Nitrate => H2O + NADP+ + Nitrite  (cytosol)
   Genes: MBLCLPDI_01103 and MBLCLPDI_01102 and MBLCLPDI_01101 and MBLCLPDI_01100

Genes: LLMG_RS11580_missing, MBLCLPDI_00469, MBLCLPDI_01103, MBLCLPDI_01102, MBLCLPDI_01101, MBLCLPDI_01100

Subsystem: Nitrogen metabolism